Reactions with no subsystem in Zea mays (part 78 of 94)
Subsystem of v1 (niazchebuet/mazie_CH), a genome-scale metabolic model of Zea mays. It holds 2256 reactions and 3193 genes.

reaction | equation | compartment | EC | gene rule | PMID
R03876[d]: Ubiquitin protein-lysine N -ligase (AMP-forming) | ATP + Ubiquitin + Protein Lysine → Diphosphate + AMP + Protein N-Ubiquityllysine |  Mesophyll cytosol | - | LOC100283413 or LOC100284401 or LOC100283413 or LOC100192745 or LOC100283413 or LOC103633920 or LOC100283413 or LOC103633920 or LOC100283413 or LOC100170241 or LOC100283413 or LOC100192741 or LOC100283413 or LOC100279741 or LOC100283413 or GRMZM2G309063 or LOC100283413 or LOC100170245 or LOC100283413 or LOC100191855 or LOC100283413 or LOC100284255 or LOC100283413 or LOC100284284 or LOC100283413 or LOC100279342 or LOC100283413 or LOC100170243 or LOC100283413 or LOC103634508 or LOC100283413 or LOC103639085 or LOC100283413 or LOC100282735 or LOC100283413 or LOC100283731 or LOC100283413 or LOC103637558 or LOC100283413 or LOC100194137 or LOC100283413 or GRMZM2G103216 or LOC100283413 or LOC100283253 or LOC100283413 or LOC100193789 or LOC100283413 or GRMZM2G453855 or LOC100283413 or LOC100283953 or LOC100283413 or LOC101202705 or LOC100283413 or LOC100281972 or LOC100283413 or LOC100272559 or LOC100283413 or LOC100286223 or LOC100283413 or AC209755.3_FG003 or LOC100283413 or LOC100283749 or LOC100283413 or LOC100193988 or LOC100283413 or LOC100280476 or LOC100283413 or GRMZM2G024910 or LOC100283413 or LOC100284000 or LOC100283413 or LOC100285664 or LOC100283413 or GRMZM2G143210 or LOC100283413 or LOC103637497 or LOC100283413 or LOC100282389 or LOC100283413 or LOC100279472 or LOC100283413 or LOC100381933 or LOC100283413 or LOC100384282 or LOC100283413 or LOC100217233 or LOC100283413 or LOC100274688 or LOC100283413 or GRMZM2G053764 or LOC100283413 or LOC100502346 or LOC100283413 or LOC103639061 or LOC100283413 or LOC103636597 or LOC100284401 or LOC100192745 or LOC100284401 or LOC103633920 or LOC100284401 or LOC103633920 or LOC100284401 or LOC100170241 or LOC100284401 or LOC100192741 or LOC100284401 or LOC100279741 or LOC100284401 or GRMZM2G309063 or LOC100284401 or LOC100170245 or LOC100284401 or LOC100191855 or LOC100284401 or LOC100284255 or LOC100284401 or LOC100284284 or LOC100284401 or LOC100279342 or LOC100284401 or LOC100170243 or LOC100284401 or LOC103634508 or LOC100284401 or LOC103639085 or LOC100284401 or LOC100282735 or LOC100284401 or LOC100283731 or LOC100284401 or LOC103637558 or LOC100284401 or LOC100194137 or LOC100284401 or GRMZM2G103216 or LOC100284401 or LOC100283253 or LOC100284401 or LOC100193789 or LOC100284401 or GRMZM2G453855 or LOC100284401 or LOC100283953 or LOC100284401 or LOC101202705 or LOC100284401 or LOC100281972 or LOC100284401 or LOC100272559 or LOC100284401 or LOC100286223 or LOC100284401 or AC209755.3_FG003 or LOC100284401 or LOC100283749 or LOC100284401 or LOC100193988 or LOC100284401 or LOC100280476 or LOC100284401 or GRMZM2G024910 or LOC100284401 or LOC100284000 or LOC100284401 or LOC100285664 or LOC100284401 or GRMZM2G143210 or LOC100284401 or LOC103637497 or LOC100284401 or LOC100282389 or LOC100284401 or LOC100279472 or LOC100284401 or LOC100381933 or LOC100284401 or LOC100384282 or LOC100284401 or LOC100217233 or LOC100284401 or LOC100274688 or LOC100284401 or GRMZM2G053764 or LOC100284401 or LOC100502346 or LOC100284401 or LOC103639061 or LOC100284401 or LOC103636597 or LOC100192745 or LOC103633920 or LOC100192745 or LOC103633920 or LOC100192745 or LOC100170241 or LOC100192745 or LOC100192741 or LOC100192745 or LOC100279741 or LOC100192745 or GRMZM2G309063 or LOC100192745 or LOC100170245 or LOC100192745 or LOC100191855 or LOC100192745 or LOC100284255 or LOC100192745 or LOC100284284 or LOC100192745 or LOC100279342 or LOC100192745 or LOC100170243 or LOC100192745 or LOC103634508 or LOC100192745 or LOC103639085 or LOC100192745 or LOC100282735 or LOC100192745 or LOC100283731 or LOC100192745 or LOC103637558 or LOC100192745 or LOC100194137 or LOC100192745 or GRMZM2G103216 or LOC100192745 or LOC100283253 or LOC100192745 or LOC100193789 or LOC100192745 or GRMZM2G453855 or LOC100192745 or LOC100283953 or LOC100192745 or LOC101202705 or LOC100192745 or LOC100281972 or LOC100192745 or LOC100272559 or LOC100192745 or LOC100286223 or LOC100192745 or AC209755.3_FG003 or LOC100192745 or LOC100283749 or LOC100192745 or LOC100193988 or LOC100192745 or LOC100280476 or LOC100192745 or GRMZM2G024910 or LOC100192745 or LOC100284000 or LOC100192745 or LOC100285664 or LOC100192745 or GRMZM2G143210 or LOC100192745 or LOC103637497 or LOC100192745 or LOC100282389 or LOC100192745 or LOC100279472 or LOC100192745 or LOC100381933 or LOC100192745 or LOC100384282 or LOC100192745 or LOC100217233 or LOC100192745 or LOC100274688 or LOC100192745 or GRMZM2G053764 or LOC100192745 or LOC100502346 or LOC100192745 or LOC103639061 or LOC100192745 or LOC103636597 or LOC103633920 or LOC103633920 or LOC103633920 or LOC100170241 or LOC103633920 or LOC100192741 or LOC103633920 or LOC100279741 or LOC103633920 or GRMZM2G309063 or LOC103633920 or LOC100170245 or LOC103633920 or LOC100191855 or LOC103633920 or LOC100284255 or LOC103633920 or LOC100284284 or LOC103633920 or LOC100279342 or LOC103633920 or LOC100170243 or LOC103633920 or LOC103634508 or LOC103633920 or LOC103639085 or LOC103633920 or LOC100282735 or LOC103633920 or LOC100283731 or LOC103633920 or LOC103637558 or LOC103633920 or LOC100194137 or LOC103633920 or GRMZM2G103216 or LOC103633920 or LOC100283253 or LOC103633920 or LOC100193789 or LOC103633920 or GRMZM2G453855 or LOC103633920 or LOC100283953 or LOC103633920 or LOC101202705 or LOC103633920 or LOC100281972 or LOC103633920 or LOC100272559 or LOC103633920 or LOC100286223 or LOC103633920 or AC209755.3_FG003 or LOC103633920 or LOC100283749 or LOC103633920 or LOC100193988 or LOC103633920 or LOC100280476 or LOC103633920 or GRMZM2G024910 or LOC103633920 or LOC100284000 or LOC103633920 or LOC100285664 or LOC103633920 or GRMZM2G143210 or LOC103633920 or LOC103637497 or LOC103633920 or LOC100282389 or LOC103633920 or LOC100279472 or LOC103633920 or LOC100381933 or LOC103633920 or LOC100384282 or LOC103633920 or LOC100217233 or LOC103633920 or LOC100274688 or LOC103633920 or GRMZM2G053764 or LOC103633920 or LOC100502346 or LOC103633920 or LOC103639061 or LOC103633920 or LOC103636597 or LOC103633920 or LOC100170241 or LOC103633920 or LOC100192741 or LOC103633920 or LOC100279741 or LOC103633920 or GRMZM2G309063 or LOC103633920 or LOC100170245 or LOC103633920 or LOC100191855 or LOC103633920 or LOC100284255 or LOC103633920 or LOC100284284 or LOC103633920 or LOC100279342 or LOC103633920 or LOC100170243 or LOC103633920 or LOC103634508 or LOC103633920 or LOC103639085 or LOC103633920 or LOC100282735 or LOC103633920 or LOC100283731 or LOC103633920 or LOC103637558 or LOC103633920 or LOC100194137 or LOC103633920 or GRMZM2G103216 or LOC103633920 or LOC100283253 or LOC103633920 or LOC100193789 or LOC103633920 or GRMZM2G453855 or LOC103633920 or LOC100283953 or LOC103633920 or LOC101202705 or LOC103633920 or LOC100281972 or LOC103633920 or LOC100272559 or LOC103633920 or LOC100286223 or LOC103633920 or AC209755.3_FG003 or LOC103633920 or LOC100283749 or LOC103633920 or LOC100193988 or LOC103633920 or LOC100280476 or LOC103633920 or GRMZM2G024910 or LOC103633920 or LOC100284000 or LOC103633920 or LOC100285664 or LOC103633920 or GRMZM2G143210 or LOC103633920 or LOC103637497 or LOC103633920 or LOC100282389 or LOC103633920 or LOC100279472 or LOC103633920 or LOC100381933 or LOC103633920 or LOC100384282 or LOC103633920 or LOC100217233 or LOC103633920 or LOC100274688 or LOC103633920 or GRMZM2G053764 or LOC103633920 or LOC100502346 or LOC103633920 or LOC103639061 or LOC103633920 or LOC103636597 or LOC100170241 or LOC100192741 or LOC100170241 or LOC100279741 or LOC100170241 or GRMZM2G309063 or LOC100170241 or LOC100170245 or LOC100170241 or LOC100191855 or LOC100170241 or LOC100284255 or LOC100170241 or LOC100284284 or LOC100170241 or LOC100279342 or LOC100170241 or LOC100170243 or LOC100170241 or LOC103634508 or LOC100170241 or LOC103639085 or LOC100170241 or LOC100282735 or LOC100170241 or LOC100283731 or LOC100170241 or LOC103637558 or LOC100170241 or LOC100194137 or LOC100170241 or GRMZM2G103216 or LOC100170241 or LOC100283253 or LOC100170241 or LOC100193789 or LOC100170241 or GRMZM2G453855 or LOC100170241 or LOC100283953 or LOC100170241 or LOC101202705 or LOC100170241 or LOC100281972 or LOC100170241 or LOC100272559 or LOC100170241 or LOC100286223 or LOC100170241 or AC209755.3_FG003 or LOC100170241 or LOC100283749 or LOC100170241 or LOC100193988 or LOC100170241 or LOC100280476 or LOC100170241 or GRMZM2G024910 or LOC100170241 or LOC100284000 or LOC100170241 or LOC100285664 or LOC100170241 or GRMZM2G143210 or LOC100170241 or LOC103637497 or LOC100170241 or LOC100282389 or LOC100170241 or LOC100279472 or LOC100170241 or LOC100381933 or LOC100170241 or LOC100384282 or LOC100170241 or LOC100217233 or LOC100170241 or LOC100274688 or LOC100170241 or GRMZM2G053764 or LOC100170241 or LOC100502346 or LOC100170241 or LOC103639061 or LOC100170241 or LOC103636597 or LOC100192741 or LOC100279741 or LOC100192741 or GRMZM2G309063 or LOC100192741 or LOC100170245 or LOC100192741 or LOC100191855 or LOC100192741 or LOC100284255 or LOC100192741 or LOC100284284 or LOC100192741 or LOC100279342 or LOC100192741 or LOC100170243 or LOC100192741 or LOC103634508 or LOC100192741 or LOC103639085 or LOC100192741 or LOC100282735 or LOC100192741 or LOC100283731 or LOC100192741 or LOC103637558 or LOC100192741 or LOC100194137 or LOC100192741 or GRMZM2G103216 or LOC100192741 or LOC100283253 or LOC100192741 or LOC100193789 or LOC100192741 or GRMZM2G453855 or LOC100192741 or LOC100283953 or LOC100192741 or LOC101202705 or LOC100192741 or LOC100281972 or LOC100192741 or LOC100272559 or LOC100192741 or LOC100286223 or LOC100192741 or AC209755.3_FG003 or LOC100192741 or LOC100283749 or LOC100192741 or LOC100193988 or LOC100192741 or LOC100280476 or LOC100192741 or GRMZM2G024910 or LOC100192741 or LOC100284000 or LOC100192741 or LOC100285664 or LOC100192741 or GRMZM2G143210 or LOC100192741 or LOC103637497 or LOC100192741 or LOC100282389 or LOC100192741 or LOC100279472 or LOC100192741 or LOC100381933 or LOC100192741 or LOC100384282 or LOC100192741 or LOC100217233 or LOC100192741 or LOC100274688 or LOC100192741 or GRMZM2G053764 or LOC100192741 or LOC100502346 or LOC100192741 or LOC103639061 or LOC100192741 or LOC103636597 or LOC100279741 or GRMZM2G309063 or LOC100279741 or LOC100170245 or LOC100279741 or LOC100191855 or LOC100279741 or LOC100284255 or LOC100279741 or LOC100284284 or LOC100279741 or LOC100279342 or LOC100279741 or LOC100170243 or LOC100279741 or LOC103634508 or LOC100279741 or LOC103639085 or LOC100279741 or LOC100282735 or LOC100279741 or LOC100283731 or LOC100279741 or LOC103637558 or LOC100279741 or LOC100194137 or LOC100279741 or GRMZM2G103216 or LOC100279741 or LOC100283253 or LOC100279741 or LOC100193789 or LOC100279741 or GRMZM2G453855 or LOC100279741 or LOC100283953 or LOC100279741 or LOC101202705 or LOC100279741 or LOC100281972 or LOC100279741 or LOC100272559 or LOC100279741 or LOC100286223 or LOC100279741 or AC209755.3_FG003 or LOC100279741 or LOC100283749 or LOC100279741 or LOC100193988 or LOC100279741 or LOC100280476 or LOC100279741 or GRMZM2G024910 or LOC100279741 or LOC100284000 or LOC100279741 or LOC100285664 or LOC100279741 or GRMZM2G143210 or LOC100279741 or LOC103637497 or LOC100279741 or LOC100282389 or LOC100279741 or LOC100279472 or LOC100279741 or LOC100381933 or LOC100279741 or LOC100384282 or LOC100279741 or LOC100217233 or LOC100279741 or LOC100274688 or LOC100279741 or GRMZM2G053764 or LOC100279741 or LOC100502346 or LOC100279741 or LOC103639061 or LOC100279741 or LOC103636597 or GRMZM2G309063 or LOC100170245 or GRMZM2G309063 or LOC100191855 or GRMZM2G309063 or LOC100284255 or GRMZM2G309063 or LOC100284284 or GRMZM2G309063 or LOC100279342 or GRMZM2G309063 or LOC100170243 or GRMZM2G309063 or LOC103634508 or GRMZM2G309063 or LOC103639085 or GRMZM2G309063 or LOC100282735 or GRMZM2G309063 or LOC100283731 or GRMZM2G309063 or LOC103637558 or GRMZM2G309063 or LOC100194137 or GRMZM2G309063 or GRMZM2G103216 or GRMZM2G309063 or LOC100283253 or GRMZM2G309063 or LOC100193789 or GRMZM2G309063 or GRMZM2G453855 or GRMZM2G309063 or LOC100283953 or GRMZM2G309063 or LOC101202705 or GRMZM2G309063 or LOC100281972 or GRMZM2G309063 or LOC100272559 or GRMZM2G309063 or LOC100286223 or GRMZM2G309063 or AC209755.3_FG003 or GRMZM2G309063 or LOC100283749 or GRMZM2G309063 or LOC100193988 or GRMZM2G309063 or LOC100280476 or GRMZM2G309063 or GRMZM2G024910 or GRMZM2G309063 or LOC100284000 or GRMZM2G309063 or LOC100285664 or GRMZM2G309063 or GRMZM2G143210 or GRMZM2G309063 or LOC103637497 or GRMZM2G309063 or LOC100282389 or GRMZM2G309063 or LOC100279472 or GRMZM2G309063 or LOC100381933 or GRMZM2G309063 or LOC100384282 or GRMZM2G309063 or LOC100217233 or GRMZM2G309063 or LOC100274688 or GRMZM2G309063 or GRMZM2G053764 or GRMZM2G309063 or LOC100502346 or GRMZM2G309063 or LOC103639061 or GRMZM2G309063 or LOC103636597 or LOC100170245 or LOC100191855 or LOC100170245 or LOC100284255 or LOC100170245 or LOC100284284 or LOC100170245 or LOC100279342 or LOC100170245 or LOC100170243 or LOC100170245 or LOC103634508 or LOC100170245 or LOC103639085 or LOC100170245 or LOC100282735 or LOC100170245 or LOC100283731 or LOC100170245 or LOC103637558 or LOC100170245 or LOC100194137 or LOC100170245 or GRMZM2G103216 or LOC100170245 or LOC100283253 or LOC100170245 or LOC100193789 or LOC100170245 or GRMZM2G453855 or LOC100170245 or LOC100283953 or LOC100170245 or LOC101202705 or LOC100170245 or LOC100281972 or LOC100170245 or LOC100272559 or LOC100170245 or LOC100286223 or LOC100170245 or AC209755.3_FG003 or LOC100170245 or LOC100283749 or LOC100170245 or LOC100193988 or LOC100170245 or LOC100280476 or LOC100170245 or GRMZM2G024910 or LOC100170245 or LOC100284000 or LOC100170245 or LOC100285664 or LOC100170245 or GRMZM2G143210 or LOC100170245 or LOC103637497 or LOC100170245 or LOC100282389 or LOC100170245 or LOC100279472 or LOC100170245 or LOC100381933 or LOC100170245 or LOC100384282 or LOC100170245 or LOC100217233 or LOC100170245 or LOC100274688 or LOC100170245 or GRMZM2G053764 or LOC100170245 or LOC100502346 or LOC100170245 or LOC103639061 or LOC100170245 or LOC103636597 or LOC100191855 or LOC100284255 or LOC100191855 or LOC100284284 or LOC100191855 or LOC100279342 or LOC100191855 or LOC100170243 or LOC100191855 or LOC103634508 or LOC100191855 or LOC103639085 or LOC100191855 or LOC100282735 or LOC100191855 or LOC100283731 or LOC100191855 or LOC103637558 or LOC100191855 or LOC100194137 or LOC100191855 or GRMZM2G103216 or LOC100191855 or LOC100283253 or LOC100191855 or LOC100193789 or LOC100191855 or GRMZM2G453855 or LOC100191855 or LOC100283953 or LOC100191855 or LOC101202705 or LOC100191855 or LOC100281972 or LOC100191855 or LOC100272559 or LOC100191855 or LOC100286223 or LOC100191855 or AC209755.3_FG003 or LOC100191855 or LOC100283749 or LOC100191855 or LOC100193988 or LOC100191855 or LOC100280476 or LOC100191855 or GRMZM2G024910 or LOC100191855 or LOC100284000 or LOC100191855 or LOC100285664 or LOC100191855 or GRMZM2G143210 or LOC100191855 or LOC103637497 or LOC100191855 or LOC100282389 or LOC100191855 or LOC100279472 or LOC100191855 or LOC100381933 or LOC100191855 or LOC100384282 or LOC100191855 or LOC100217233 or LOC100191855 or LOC100274688 or LOC100191855 or GRMZM2G053764 or LOC100191855 or LOC100502346 or LOC100191855 or LOC103639061 or LOC100191855 or LOC103636597 or LOC100284255 or LOC100284284 or LOC100284255 or LOC100279342 or LOC100284255 or LOC100170243 or LOC100284255 or LOC103634508 or LOC100284255 or LOC103639085 or LOC100284255 or LOC100282735 or LOC100284255 or LOC100283731 or LOC100284255 or LOC103637558 or LOC100284255 or LOC100194137 or LOC100284255 or GRMZM2G103216 or LOC100284255 or LOC100283253 or LOC100284255 or LOC100193789 or LOC100284255 or GRMZM2G453855 or LOC100284255 or LOC100283953 or LOC100284255 or LOC101202705 or LOC100284255 or LOC100281972 or LOC100284255 or LOC100272559 or LOC100284255 or LOC100286223 or LOC100284255 or AC209755.3_FG003 or LOC100284255 or LOC100283749 or LOC100284255 or LOC100193988 or LOC100284255 or LOC100280476 or LOC100284255 or GRMZM2G024910 or LOC100284255 or LOC100284000 or LOC100284255 or LOC100285664 or LOC100284255 or GRMZM2G143210 or LOC100284255 or LOC103637497 or LOC100284255 or LOC100282389 or LOC100284255 or LOC100279472 or LOC100284255 or LOC100381933 or LOC100284255 or LOC100384282 or LOC100284255 or LOC100217233 or LOC100284255 or LOC100274688 or LOC100284255 or GRMZM2G053764 or LOC100284255 or LOC100502346 or LOC100284255 or LOC103639061 or LOC100284255 or LOC103636597 or LOC100284284 or LOC100279342 or LOC100284284 or LOC100170243 or LOC100284284 or LOC103634508 or LOC100284284 or LOC103639085 or LOC100284284 or LOC100282735 or LOC100284284 or LOC100283731 or LOC100284284 or LOC103637558 or LOC100284284 or LOC100194137 or LOC100284284 or GRMZM2G103216 or LOC100284284 or LOC100283253 or LOC100284284 or LOC100193789 or LOC100284284 or GRMZM2G453855 or LOC100284284 or LOC100283953 or LOC100284284 or LOC101202705 or LOC100284284 or LOC100281972 or LOC100284284 or LOC100272559 or LOC100284284 or LOC100286223 or LOC100284284 or AC209755.3_FG003 or LOC100284284 or LOC100283749 or LOC100284284 or LOC100193988 or LOC100284284 or LOC100280476 or LOC100284284 or GRMZM2G024910 or LOC100284284 or LOC100284000 or LOC100284284 or LOC100285664 or LOC100284284 or GRMZM2G143210 or LOC100284284 or LOC103637497 or LOC100284284 or LOC100282389 or LOC100284284 or LOC100279472 or LOC100284284 or LOC100381933 or LOC100284284 or LOC100384282 or LOC100284284 or LOC100217233 or LOC100284284 or LOC100274688 or LOC100284284 or GRMZM2G053764 or LOC100284284 or LOC100502346 or LOC100284284 or LOC103639061 or LOC100284284 or LOC103636597 or LOC100279342 or LOC100170243 or LOC100279342 or LOC103634508 or LOC100279342 or LOC103639085 or LOC100279342 or LOC100282735 or LOC100279342 or LOC100283731 or LOC100279342 or LOC103637558 or LOC100279342 or LOC100194137 or LOC100279342 or GRMZM2G103216 or LOC100279342 or LOC100283253 or LOC100279342 or LOC100193789 or LOC100279342 or GRMZM2G453855 or LOC100279342 or LOC100283953 or LOC100279342 or LOC101202705 or LOC100279342 or LOC100281972 or LOC100279342 or LOC100272559 or LOC100279342 or LOC100286223 or LOC100279342 or AC209755.3_FG003 or LOC100279342 or LOC100283749 or LOC100279342 or LOC100193988 or LOC100279342 or LOC100280476 or LOC100279342 or GRMZM2G024910 or LOC100279342 or LOC100284000 or LOC100279342 or LOC100285664 or LOC100279342 or GRMZM2G143210 or LOC100279342 or LOC103637497 or LOC100279342 or LOC100282389 or LOC100279342 or LOC100279472 or LOC100279342 or LOC100381933 or LOC100279342 or LOC100384282 or LOC100279342 or LOC100217233 or LOC100279342 or LOC100274688 or LOC100279342 or GRMZM2G053764 or LOC100279342 or LOC100502346 or LOC100279342 or LOC103639061 or LOC100279342 or LOC103636597 or LOC100170243 or LOC103634508 or LOC100170243 or LOC103639085 or LOC100170243 or LOC100282735 or LOC100170243 or LOC100283731 or LOC100170243 or LOC103637558 or LOC100170243 or LOC100194137 or LOC100170243 or GRMZM2G103216 or LOC100170243 or LOC100283253 or LOC100170243 or LOC100193789 or LOC100170243 or GRMZM2G453855 or LOC100170243 or LOC100283953 or LOC100170243 or LOC101202705 or LOC100170243 or LOC100281972 or LOC100170243 or LOC100272559 or LOC100170243 or LOC100286223 or LOC100170243 or AC209755.3_FG003 or LOC100170243 or LOC100283749 or LOC100170243 or LOC100193988 or LOC100170243 or LOC100280476 or LOC100170243 or GRMZM2G024910 or LOC100170243 or LOC100284000 or LOC100170243 or LOC100285664 or LOC100170243 or GRMZM2G143210 or LOC100170243 or LOC103637497 or LOC100170243 or LOC100282389 or LOC100170243 or LOC100279472 or LOC100170243 or LOC100381933 or LOC100170243 or LOC100384282 or LOC100170243 or LOC100217233 or LOC100170243 or LOC100274688 or LOC100170243 or GRMZM2G053764 or LOC100170243 or LOC100502346 or LOC100170243 or LOC103639061 or LOC100170243 or LOC103636597 or LOC103634508 or LOC103639085 or LOC103634508 or LOC100282735 or LOC103634508 or LOC100283731 or LOC103634508 or LOC103637558 or LOC103634508 or LOC100194137 or LOC103634508 or GRMZM2G103216 or LOC103634508 or LOC100283253 or LOC103634508 or LOC100193789 or LOC103634508 or GRMZM2G453855 or LOC103634508 or LOC100283953 or LOC103634508 or LOC101202705 or LOC103634508 or LOC100281972 or LOC103634508 or LOC100272559 or LOC103634508 or LOC100286223 or LOC103634508 or AC209755.3_FG003 or LOC103634508 or LOC100283749 or LOC103634508 or LOC100193988 or LOC103634508 or LOC100280476 or LOC103634508 or GRMZM2G024910 or LOC103634508 or LOC100284000 or LOC103634508 or LOC100285664 or LOC103634508 or GRMZM2G143210 or LOC103634508 or LOC103637497 or LOC103634508 or LOC100282389 or LOC103634508 or LOC100279472 or LOC103634508 or LOC100381933 or LOC103634508 or LOC100384282 or LOC103634508 or LOC100217233 or LOC103634508 or LOC100274688 or LOC103634508 or GRMZM2G053764 or LOC103634508 or LOC100502346 or LOC103634508 or LOC103639061 or LOC103634508 or LOC103636597 or LOC103639085 or LOC100282735 or LOC103639085 or LOC100283731 or LOC103639085 or LOC103637558 or LOC103639085 or LOC100194137 or LOC103639085 or GRMZM2G103216 or LOC103639085 or LOC100283253 or LOC103639085 or LOC100193789 or LOC103639085 or GRMZM2G453855 or LOC103639085 or LOC100283953 or LOC103639085 or LOC101202705 or LOC103639085 or LOC100281972 or LOC103639085 or LOC100272559 or LOC103639085 or LOC100286223 or LOC103639085 or AC209755.3_FG003 or LOC103639085 or LOC100283749 or LOC103639085 or LOC100193988 or LOC103639085 or LOC100280476 or LOC103639085 or GRMZM2G024910 or LOC103639085 or LOC100284000 or LOC103639085 or LOC100285664 or LOC103639085 or GRMZM2G143210 or LOC103639085 or LOC103637497 or LOC103639085 or LOC100282389 or LOC103639085 or LOC100279472 or LOC103639085 or LOC100381933 or LOC103639085 or LOC100384282 or LOC103639085 or LOC100217233 or LOC103639085 or LOC100274688 or LOC103639085 or GRMZM2G053764 or LOC103639085 or LOC100502346 or LOC103639085 or LOC103639061 or LOC103639085 or LOC103636597 or LOC100282735 or LOC100283731 or LOC100282735 or LOC103637558 or LOC100282735 or LOC100194137 or LOC100282735 or GRMZM2G103216 or LOC100282735 or LOC100283253 or LOC100282735 or LOC100193789 or LOC100282735 or GRMZM2G453855 or LOC100282735 or LOC100283953 or LOC100282735 or LOC101202705 or LOC100282735 or LOC100281972 or LOC100282735 or LOC100272559 or LOC100282735 or LOC100286223 or LOC100282735 or AC209755.3_FG003 or LOC100282735 or LOC100283749 or LOC100282735 or LOC100193988 or LOC100282735 or LOC100280476 or LOC100282735 or GRMZM2G024910 or LOC100282735 or LOC100284000 or LOC100282735 or LOC100285664 or LOC100282735 or GRMZM2G143210 or LOC100282735 or LOC103637497 or LOC100282735 or LOC100282389 or LOC100282735 or LOC100279472 or LOC100282735 or LOC100381933 or LOC100282735 or LOC100384282 or LOC100282735 or LOC100217233 or LOC100282735 or LOC100274688 or LOC100282735 or GRMZM2G053764 or LOC100282735 or LOC100502346 or LOC100282735 or LOC103639061 or LOC100282735 or LOC103636597 or LOC100283731 or LOC103637558 or LOC100283731 or LOC100194137 or LOC100283731 or GRMZM2G103216 or LOC100283731 or LOC100283253 or LOC100283731 or LOC100193789 or LOC100283731 or GRMZM2G453855 or LOC100283731 or LOC100283953 or LOC100283731 or LOC101202705 or LOC100283731 or LOC100281972 or LOC100283731 or LOC100272559 or LOC100283731 or LOC100286223 or LOC100283731 or AC209755.3_FG003 or LOC100283731 or LOC100283749 or LOC100283731 or LOC100193988 or LOC100283731 or LOC100280476 or LOC100283731 or GRMZM2G024910 or LOC100283731 or LOC100284000 or LOC100283731 or LOC100285664 or LOC100283731 or GRMZM2G143210 or LOC100283731 or LOC103637497 or LOC100283731 or LOC100282389 or LOC100283731 or LOC100279472 or LOC100283731 or LOC100381933 or LOC100283731 or LOC100384282 or LOC100283731 or LOC100217233 or LOC100283731 or LOC100274688 or LOC100283731 or GRMZM2G053764 or LOC100283731 or LOC100502346 or LOC100283731 or LOC103639061 or LOC100283731 or LOC103636597 or LOC103637558 or LOC100194137 or LOC103637558 or GRMZM2G103216 or LOC103637558 or LOC100283253 or LOC103637558 or LOC100193789 or LOC103637558 or GRMZM2G453855 or LOC103637558 or LOC100283953 or LOC103637558 or LOC101202705 or LOC103637558 or LOC100281972 or LOC103637558 or LOC100272559 or LOC103637558 or LOC100286223 or LOC103637558 or AC209755.3_FG003 or LOC103637558 or LOC100283749 or LOC103637558 or LOC100193988 or LOC103637558 or LOC100280476 or LOC103637558 or GRMZM2G024910 or LOC103637558 or LOC100284000 or LOC103637558 or LOC100285664 or LOC103637558 or GRMZM2G143210 or LOC103637558 or LOC103637497 or LOC103637558 or LOC100282389 or LOC103637558 or LOC100279472 or LOC103637558 or LOC100381933 or LOC103637558 or LOC100384282 or LOC103637558 or LOC100217233 or LOC103637558 or LOC100274688 or LOC103637558 or GRMZM2G053764 or LOC103637558 or LOC100502346 or LOC103637558 or LOC103639061 or LOC103637558 or LOC103636597 or LOC100194137 or GRMZM2G103216 or LOC100194137 or LOC100283253 or LOC100194137 or LOC100193789 or LOC100194137 or GRMZM2G453855 or LOC100194137 or LOC100283953 or LOC100194137 or LOC101202705 or LOC100194137 or LOC100281972 or LOC100194137 or LOC100272559 or LOC100194137 or LOC100286223 or LOC100194137 or AC209755.3_FG003 or LOC100194137 or LOC100283749 or LOC100194137 or LOC100193988 or LOC100194137 or LOC100280476 or LOC100194137 or GRMZM2G024910 or LOC100194137 or LOC100284000 or LOC100194137 or LOC100285664 or LOC100194137 or GRMZM2G143210 or LOC100194137 or LOC103637497 or LOC100194137 or LOC100282389 or LOC100194137 or LOC100279472 or LOC100194137 or LOC100381933 or LOC100194137 or LOC100384282 or LOC100194137 or LOC100217233 or LOC100194137 or LOC100274688 or LOC100194137 or GRMZM2G053764 or LOC100194137 or LOC100502346 or LOC100194137 or LOC103639061 or LOC100194137 or LOC103636597 or GRMZM2G103216 or LOC100283253 or GRMZM2G103216 or LOC100193789 or GRMZM2G103216 or GRMZM2G453855 or GRMZM2G103216 or LOC100283953 or GRMZM2G103216 or LOC101202705 or GRMZM2G103216 or LOC100281972 or GRMZM2G103216 or LOC100272559 or GRMZM2G103216 or LOC100286223 or GRMZM2G103216 or AC209755.3_FG003 or GRMZM2G103216 or LOC100283749 or GRMZM2G103216 or LOC100193988 or GRMZM2G103216 or LOC100280476 or GRMZM2G103216 or GRMZM2G024910 or GRMZM2G103216 or LOC100284000 or GRMZM2G103216 or LOC100285664 or GRMZM2G103216 or GRMZM2G143210 or GRMZM2G103216 or LOC103637497 or GRMZM2G103216 or LOC100282389 or GRMZM2G103216 or LOC100279472 or GRMZM2G103216 or LOC100381933 or GRMZM2G103216 or LOC100384282 or GRMZM2G103216 or LOC100217233 or GRMZM2G103216 or LOC100274688 or GRMZM2G103216 or GRMZM2G053764 or GRMZM2G103216 or LOC100502346 or GRMZM2G103216 or LOC103639061 or GRMZM2G103216 or LOC103636597 or LOC100283253 or LOC100193789 or LOC100283253 or GRMZM2G453855 or LOC100283253 or LOC100283953 or LOC100283253 or LOC101202705 or LOC100283253 or LOC100281972 or LOC100283253 or LOC100272559 or LOC100283253 or LOC100286223 or LOC100283253 or AC209755.3_FG003 or LOC100283253 or LOC100283749 or LOC100283253 or LOC100193988 or LOC100283253 or LOC100280476 or LOC100283253 or GRMZM2G024910 or LOC100283253 or LOC100284000 or LOC100283253 or LOC100285664 or LOC100283253 or GRMZM2G143210 or LOC100283253 or LOC103637497 or LOC100283253 or LOC100282389 or LOC100283253 or LOC100279472 or LOC100283253 or LOC100381933 or LOC100283253 or LOC100384282 or LOC100283253 or LOC100217233 or LOC100283253 or LOC100274688 or LOC100283253 or GRMZM2G053764 or LOC100283253 or LOC100502346 or LOC100283253 or LOC103639061 or LOC100283253 or LOC103636597 or LOC100193789 or GRMZM2G453855 or LOC100193789 or LOC100283953 or LOC100193789 or LOC101202705 or LOC100193789 or LOC100281972 or LOC100193789 or LOC100272559 or LOC100193789 or LOC100286223 or LOC100193789 or AC209755.3_FG003 or LOC100193789 or LOC100283749 or LOC100193789 or LOC100193988 or LOC100193789 or LOC100280476 or LOC100193789 or GRMZM2G024910 or LOC100193789 or LOC100284000 or LOC100193789 or LOC100285664 or LOC100193789 or GRMZM2G143210 or LOC100193789 or LOC103637497 or LOC100193789 or LOC100282389 or LOC100193789 or LOC100279472 or LOC100193789 or LOC100381933 or LOC100193789 or LOC100384282 or LOC100193789 or LOC100217233 or LOC100193789 or LOC100274688 or LOC100193789 or GRMZM2G053764 or LOC100193789 or LOC100502346 or LOC100193789 or LOC103639061 or LOC100193789 or LOC103636597 or GRMZM2G453855 or LOC100283953 or GRMZM2G453855 or LOC101202705 or GRMZM2G453855 or LOC100281972 or GRMZM2G453855 or LOC100272559 or GRMZM2G453855 or LOC100286223 or GRMZM2G453855 or AC209755.3_FG003 or GRMZM2G453855 or LOC100283749 or GRMZM2G453855 or LOC100193988 or GRMZM2G453855 or LOC100280476 or GRMZM2G453855 or GRMZM2G024910 or GRMZM2G453855 or LOC100284000 or GRMZM2G453855 or LOC100285664 or GRMZM2G453855 or GRMZM2G143210 or GRMZM2G453855 or LOC103637497 or GRMZM2G453855 or LOC100282389 or GRMZM2G453855 or LOC100279472 or GRMZM2G453855 or LOC100381933 or GRMZM2G453855 or LOC100384282 or GRMZM2G453855 or LOC100217233 or GRMZM2G453855 or LOC100274688 or GRMZM2G453855 or GRMZM2G053764 or GRMZM2G453855 or LOC100502346 or GRMZM2G453855 or LOC103639061 or GRMZM2G453855 or LOC103636597 or LOC100283953 or LOC101202705 or LOC100283953 or LOC100281972 or LOC100283953 or LOC100272559 or LOC100283953 or LOC100286223 or LOC100283953 or AC209755.3_FG003 or LOC100283953 or LOC100283749 or LOC100283953 or LOC100193988 or LOC100283953 | -
MR00379[d] | Dsrefh-Complexes + Perthiols ⇌ Dsrefh-Persulfides + Thiols |  Mesophyll cytosol | - | - | -
MR00380[d] | Dsrefh-Persulfides + Dsrc-Sulfur-Carrier-Proteins ⇌ Dsrc-Persulfides + Dsrefh-Complexes |  Mesophyll cytosol | - | - | -
MR00363[d] | Dsrc-Persulfides ⇌ Hydrogen Sulfide + Dsrc-Disulfide-Form |  Mesophyll cytosol | - | - | -
MR00218[d] | Quinones + Hydrogen Sulfide ⇌ Reduced-Quinones + Intracellular-Sulfur |  Mesophyll cytosol | - | - | -
MR00765[d] | 2 S-Adenosyl-L-Methionine + 2 Hydrogen Sulfide + Octanoylated-Domains → 2 L-Methionine + 2 5'-Deoxyadenosine + Lipoylated-Domains |  Mesophyll cytosol | - | GRMZM5G889705 or LOC100283909 or GRMZM5G889705 or LOC100384288 or GRMZM5G889705 or LOC100279807 or LOC100283909 or LOC100384288 or LOC100283909 or LOC100279807 or LOC100384288 or LOC100279807 | -
MR00914[p] | Proteins-With-Incorrect-Disulfides ⇌ Proteins-With-Correct-Disulfides |  Bundle sheath plastid | - | LOC606478 or LOC606479 or LOC606478 or LOC100282296 or LOC606478 or GRMZM2G033829 or LOC606478 or LOC606410 or LOC606478 or LOC606414 or LOC606478 or LOC606418 or LOC606478 or pdi1 or LOC606478 or LOC606411 or LOC606478 or LOC606417 or LOC606479 or LOC100282296 or LOC606479 or GRMZM2G033829 or LOC606479 or LOC606410 or LOC606479 or LOC606414 or LOC606479 or LOC606418 or LOC606479 or pdi1 or LOC606479 or LOC606411 or LOC606479 or LOC606417 or LOC100282296 or GRMZM2G033829 or LOC100282296 or LOC606410 or LOC100282296 or LOC606414 or LOC100282296 or LOC606418 or LOC100282296 or pdi1 or LOC100282296 or LOC606411 or LOC100282296 or LOC606417 or GRMZM2G033829 or LOC606410 or GRMZM2G033829 or LOC606414 or GRMZM2G033829 or LOC606418 or GRMZM2G033829 or pdi1 or GRMZM2G033829 or LOC606411 or GRMZM2G033829 or LOC606417 or LOC606410 or LOC606414 or LOC606410 or LOC606418 or LOC606410 or pdi1 or LOC606410 or LOC606411 or LOC606410 or LOC606417 or LOC606414 or LOC606418 or LOC606414 or pdi1 or LOC606414 or LOC606411 or LOC606414 or LOC606417 or LOC606418 or pdi1 or LOC606418 or LOC606411 or LOC606418 or LOC606417 or pdi1 or LOC606411 or pdi1 or LOC606417 or LOC606411 or LOC606417 | -
MR00914[q] | Proteins-With-Incorrect-Disulfides ⇌ Proteins-With-Correct-Disulfides |  Mesophyll plastid | - | LOC606478 or LOC606479 or LOC606478 or LOC100282296 or LOC606478 or GRMZM2G033829 or LOC606478 or LOC606410 or LOC606478 or LOC606414 or LOC606478 or LOC606418 or LOC606478 or pdi1 or LOC606478 or LOC606411 or LOC606478 or LOC606417 or LOC606479 or LOC100282296 or LOC606479 or GRMZM2G033829 or LOC606479 or LOC606410 or LOC606479 or LOC606414 or LOC606479 or LOC606418 or LOC606479 or pdi1 or LOC606479 or LOC606411 or LOC606479 or LOC606417 or LOC100282296 or GRMZM2G033829 or LOC100282296 or LOC606410 or LOC100282296 or LOC606414 or LOC100282296 or LOC606418 or LOC100282296 or pdi1 or LOC100282296 or LOC606411 or LOC100282296 or LOC606417 or GRMZM2G033829 or LOC606410 or GRMZM2G033829 or LOC606414 or GRMZM2G033829 or LOC606418 or GRMZM2G033829 or pdi1 or GRMZM2G033829 or LOC606411 or GRMZM2G033829 or LOC606417 or LOC606410 or LOC606414 or LOC606410 or LOC606418 or LOC606410 or pdi1 or LOC606410 or LOC606411 or LOC606410 or LOC606417 or LOC606414 or LOC606418 or LOC606414 or pdi1 or LOC606414 or LOC606411 or LOC606414 or LOC606417 or LOC606418 or pdi1 or LOC606418 or LOC606411 or LOC606418 or LOC606417 or pdi1 or LOC606411 or pdi1 or LOC606417 or LOC606411 or LOC606417 | -
MR00916[c] | H2O + Beta-Lactams ⇌ substituted Beta-amino acid |  Bundle sheath cytosol | - | GRMZM2G167686 or LOC103651584 or GRMZM2G167686 or LOC103652174 or GRMZM2G167686 or LOC103648158 or GRMZM2G167686 or LOC103646324 or GRMZM2G167686 or LOC103640719 or GRMZM2G167686 or LOC100382198 or GRMZM2G167686 or AC214817.3_FGP007 or GRMZM2G167686 or LOC103626627 or GRMZM2G167686 or LOC103654267 or LOC103651584 or LOC103652174 or LOC103651584 or LOC103648158 or LOC103651584 or LOC103646324 or LOC103651584 or LOC103640719 or LOC103651584 or LOC100382198 or LOC103651584 or AC214817.3_FGP007 or LOC103651584 or LOC103626627 or LOC103651584 or LOC103654267 or LOC103652174 or LOC103648158 or LOC103652174 or LOC103646324 or LOC103652174 or LOC103640719 or LOC103652174 or LOC100382198 or LOC103652174 or AC214817.3_FGP007 or LOC103652174 or LOC103626627 or LOC103652174 or LOC103654267 or LOC103648158 or LOC103646324 or LOC103648158 or LOC103640719 or LOC103648158 or LOC100382198 or LOC103648158 or AC214817.3_FGP007 or LOC103648158 or LOC103626627 or LOC103648158 or LOC103654267 or LOC103646324 or LOC103640719 or LOC103646324 or LOC100382198 or LOC103646324 or AC214817.3_FGP007 or LOC103646324 or LOC103626627 or LOC103646324 or LOC103654267 or LOC103640719 or LOC100382198 or LOC103640719 or AC214817.3_FGP007 or LOC103640719 or LOC103626627 or LOC103640719 or LOC103654267 or LOC100382198 or AC214817.3_FGP007 or LOC100382198 or LOC103626627 or LOC100382198 or LOC103654267 or AC214817.3_FGP007 or LOC103626627 or AC214817.3_FGP007 or LOC103654267 or LOC103626627 or LOC103654267 | -
MR00916[d] | H2O + Beta-Lactams ⇌ substituted Beta-amino acid |  Mesophyll cytosol | - | GRMZM2G167686 or LOC103651584 or GRMZM2G167686 or LOC103652174 or GRMZM2G167686 or LOC103648158 or GRMZM2G167686 or LOC103646324 or GRMZM2G167686 or LOC103640719 or GRMZM2G167686 or LOC100382198 or GRMZM2G167686 or AC214817.3_FGP007 or GRMZM2G167686 or LOC103626627 or GRMZM2G167686 or LOC103654267 or LOC103651584 or LOC103652174 or LOC103651584 or LOC103648158 or LOC103651584 or LOC103646324 or LOC103651584 or LOC103640719 or LOC103651584 or LOC100382198 or LOC103651584 or AC214817.3_FGP007 or LOC103651584 or LOC103626627 or LOC103651584 or LOC103654267 or LOC103652174 or LOC103648158 or LOC103652174 or LOC103646324 or LOC103652174 or LOC103640719 or LOC103652174 or LOC100382198 or LOC103652174 or AC214817.3_FGP007 or LOC103652174 or LOC103626627 or LOC103652174 or LOC103654267 or LOC103648158 or LOC103646324 or LOC103648158 or LOC103640719 or LOC103648158 or LOC100382198 or LOC103648158 or AC214817.3_FGP007 or LOC103648158 or LOC103626627 or LOC103648158 or LOC103654267 or LOC103646324 or LOC103640719 or LOC103646324 or LOC100382198 or LOC103646324 or AC214817.3_FGP007 or LOC103646324 or LOC103626627 or LOC103646324 or LOC103654267 or LOC103640719 or LOC100382198 or LOC103640719 or AC214817.3_FGP007 or LOC103640719 or LOC103626627 or LOC103640719 or LOC103654267 or LOC100382198 or AC214817.3_FGP007 or LOC100382198 or LOC103626627 or LOC100382198 or LOC103654267 or AC214817.3_FGP007 or LOC103626627 or AC214817.3_FGP007 or LOC103654267 or LOC103626627 or LOC103654267 | -
MR00918[c] | S-Adenosyl-L-Methionine + Protein-Glutamates → Adenosyl-Homo-Cys + Protein-L-Glutamate-O4-Methyl-Ester |  Bundle sheath cytosol | - | LOC541828 | -
MR00918[d] | S-Adenosyl-L-Methionine + Protein-Glutamates → Adenosyl-Homo-Cys + Protein-L-Glutamate-O4-Methyl-Ester |  Mesophyll cytosol | - | LOC541828 | -